One subsystem of 1984871.0 (lanl/friendlyNets), a genome-scale metabolic model of Bifidobacterium vansinderenii: 9 reactions and 5 genes.
The model file names no subsystems; reactions are grouped by the subsystem or pathway that their identifiers have in BiGG, VMH, KEGG or MetaCyc, so a group may be only a fragment of its pathway.

1. D-ribulose 5-phosphate formate-lyase (L-3,4-dihydroxybutan-2-one 4-phosphate-forming), EC 4.1.99.12
   D-Ribulose5-phosphate → Formate + 3-4-dihydroxy-2-butanone4-phosphate + H+  (cytosol)
   Genes: WP_093959273.1

2. 5-amino-6-(D-ribitylamino)uracil butanedionetransferase, EC 2.5.1.78
   4--1-D-Ribitylamino-5-aminouracil + 3-4-dihydroxy-2-butanone4-phosphate → 6-7-Dimethyl-8--1-D-ribityllumazine + 2 H2O + Phosphate + H+  (cytosol)
   Genes: WP_093959272.1

3. 6,7-Dimethyl-8-(1-D-ribityl)lumazine:6,7-dimethyl-8-(1-D-ribityl)lumazine 2,3-butanediyltransferase, EC 2.5.1.9
   H+ + 2 6-7-Dimethyl-8--1-D-ribityllumazine → Riboflavin + 4--1-D-Ribitylamino-5-aminouracil  (cytosol)
   Genes: WP_093959274.1

4. ATP:riboflavin 5'-phosphotransferase, EC 2.7.1.26
   Riboflavin + ATP → FMN + ADP + H+  (cytosol)
   Genes: WP_093959586.1

5. ATP:FMN adenylyltransferase, EC 2.7.7.2
   ATP + FMN → FAD + PPi  (cytosol)
   Genes: WP_093959586.1

6. GTP 7,8-8,9-dihydrolase (diphosphate-forming), EC 3.5.4.25
   3 H2O + GTP → 2,5-Diamino-6-(5'-phosphoribosylamino)-4-pyrimidineone + PPi + Formate + 3 H+  (cytosol)
   Genes: WP_093959273.1

7. 2,5-Diamino-6-hydroxy-4-(5-phosphoribosylamino)-pyrimidine 2-aminohydrolase, EC 3.5.4.26
   H2O + H+ + 2,5-Diamino-6-(5'-phosphoribosylamino)-4-pyrimidineone → 5-Amino-6--5-phosphoribosylaminouracil + NH3  (cytosol)
   Genes: WP_093959383.1

8. 5-amino-6-(5-phosphoribitylamino)uracil:NADP+ 1'-oxidoreductase, EC 1.1.1.193
   5-Amino-6--5-phosphoribitylaminouracil + NADP ⇌ NADPH + H+ + 5-Amino-6--5-phosphoribosylaminouracil  (cytosol)
   Genes: WP_093959383.1

9. 2,5-diamino-6-ribitylamino-4(3H)-pyrimidinone 5'-phosphate deaminase, EC 3.5.4.-
   2,5-diamino-6-ribitylamino-4(3H)-pyrimidinone 5'-phosphate + H2O + H+ → NH3 + 5-Amino-6--5-phosphoribitylaminouracil  (cytosol)
   Genes: WP_093959383.1

Subsystem: Riboflavin metabolism